One subsystem of SRR9220620.asm1 (Gibbons-Lab/2021_microbiome_course_data), a genome-scale metabolic model of an organism or community that the file does not name: 22 reactions and 28 genes.
The model file names no subsystems; reactions are grouped by the subsystem or pathway that their identifiers have in BiGG, VMH, KEGG or MetaCyc, so a group may be only a fragment of its pathway.

1. Alkaline phosphatase (Dihydroneopterin)
   2-Amino-4-hydroxy-6-(erythro-1,2,3-trihydroxypropyl)dihydropteridine triphosphate + 3 H2O → Dihydroneopterin + 2 H+ + 3 Phosphate  (cytosol)
   Genes: k141_112_11

2. GTP cyclohydrolase II
   GTP + 3 H2O → 2 5 Diamino 6 hydroxy 4 5 phosphoribosylamino pyrimidine + Formate + 2 H+ + Diphosphate  (cytosol)
   Genes: k141_63_50

3. ATP:GTP 3'-diphosphotransferase, EC 2.7.6.5
   ATP + GTP → AMP + Guanosine 3'-diphosphate 5'-triphosphate + H+  (cytosol)
   Genes: k141_52_70
   Rhea 22088, 22089; KEGG R00429; MetaNetX MNXR100457

4. Hydroxymethylpyrimidine kinase (ATP)
   4-Amino-5-hydroxymethyl-2-methylpyrimidine + ATP → 4-Amino-2-methyl-5-phosphomethylpyrimidine + ADP + H+  (cytosol)
   Genes: k141_150_6

5. 6-hydroxymethyl-dihydropterin pyrophosphokinase
   6-hydroxymethyl dihydropterin + ATP → 6-hydroxymethyl-dihydropterin pyrophosphate + AMP + H+  (cytosol)
   Genes: k141_114_122

6. Lipoate-ATP adenylate transferase
   ATP + H+ + Lipoate → Lipoyl-AMP + Diphosphate  (cytosol)
   Genes: k141_133_30

7. Nicotinamide ribonucleotide phosphohydrolase
   H2O + NMN → Phosphate + N Ribosylnicotinamide  (cytosol)
   Genes: k141_112_108

8. Purine-nucleoside phosphorylase
   Phosphate + N Ribosylnicotinamide ⇌ Nicotinamide + Alpha-D-Ribose 1-phosphate + H+  (cytosol)
   Genes: k141_133_32

9. Nucleotide phosphatase
   Nicotinate D-ribonucleoside + Phosphate ⇌ Nicotinate + Alpha-D-Ribose 1-phosphate + H+  (cytosol)
   Genes: k141_133_32

10. Pantothenate synthase
   Beta-Alanine + ATP + (R)-Pantoate → AMP + (R)-Pantothenate + Diphosphate + H+  (cytosol)
   Genes: k141_114_113

11. Phosphopantothenate-cysteine ligase
   D-4'-Phosphopantothenate + CTP + L-Cysteine → N-((R)-4-Phosphopantothenoyl)-L-cysteine + CMP + Diphosphate + H+  (cytosol)
   Genes: k141_52_101

12. Pyridoxal kinase
   ATP + Pyridoxal → ADP + Pyridoxal 5'-phosphate + H+  (cytosol)
   Genes: k141_150_6

13. Riboflavin synthase
   4-(1-D-Ribitylamino)-5-aminouracil + 3,4-dihydroxy-2-butanone 4-phosphate → 6,7-Dimethyl-8-(1-D-ribityl)lumazine + 2 H2O + Phosphate  (cytosol)
   Genes: k141_112_42

14. Staphyloferrin A Mediated Iron Acquisition
   Fe2+ + Staphyloferrin A ⇌ Iron bound extracellular staphyloferrin A  (extracellular space)
   Genes: k141_116_7 and k141_116_8 and k141_116_9

15. Staphyloferrin B Mediated Iron Acquisition
   Fe2+ + Staphyloferrin B ⇌ Iron bound extracellular staphyloferrin B  (extracellular space)
   Genes: k141_116_7 and k141_116_8 and k141_116_9

16. Superoxide dismutase
   2 Superoxide anion + 2 H+ → Hydrogen peroxide + O2  (cytosol)
   Genes: k141_157_28

17. Hydrogen peroxide reductase (thioredoxin), EC 1.11.1.15, 1.11.1.16
   Hydrogen peroxide + Reduced thioredoxin → 2 H2O + Oxidized thioredoxin  (cytosol)
   Genes: k141_103_16 or k141_116_25 or k141_131_15 or (k141_103_16 and k141_116_25) or (k141_103_16 and k141_131_15) or (k141_103_16 and k141_97_12) or (k141_112_120 and k141_97_12) or (k141_116_25 and k141_131_15) or (k141_97_116 and k141_97_12) or (k141_103_16 and k141_116_25 and k141_116_26) or (k141_103_16 and k141_116_25 and k141_131_15) or (k141_116_25 and k141_116_26 and k141_97_116)
   MetaNetX MNXR104815

18. Thiazole phosphate synthesis
   ATP + L-Cysteine + 1-deoxy-D-xylulose 5-phosphate + L-Tyrosine → 4-Hydroxy-benzyl alcohol + 4-Methyl-5-(2-phosphoethyl)-thiazole + L-Alanine + AMP + CO2 + H2O + Diphosphate + H+  (cytosol)
   Genes: k141_97_64

19. Uroporphyrinogen methyltransferase
   2 S-Adenosyl-L-methionine + Uroporphyrinogen III → 2 S-Adenosyl-L-homocysteine + Dihydrosirohydrochlorin + H+  (cytosol)
   Genes: k141_39_31

20. Glycine-cleavage complex
   GcvH N6-(lipoyl)lysine + Glycine + H+ → CO2 + S-Aminomethyldihydrolipoylprotein (gcvH)  (cytosol)
   Genes: k141_115_28 and k141_115_29

21. Glycine cleavage complex
   S-Aminomethyldihydrolipoylprotein (gcvH) + 5,6,7,8-Tetrahydrofolate → Dihydrolipolprotein (gcvH) + 5,10-Methylenetetrahydrofolate + Ammonium  (cytosol)
   Genes: k141_115_27 and k141_115_28

22. Glycine-cleavage complex
   Dihydrolipolprotein (gcvH) + NAD+ ⇌ GcvH N6-(lipoyl)lysine + H+ + NADH  (cytosol)
   Genes: k141_114_96 and k141_115_28

Genes: k141_112_11, k141_115_28, k141_115_29, k141_115_27, k141_114_96, k141_63_50, k141_52_70, k141_150_6, k141_114_122, k141_133_30, k141_112_108, k141_133_32, k141_114_113, k141_52_101, k141_112_42, k141_116_7, k141_116_8, k141_116_9, k141_157_28, k141_103_16, k141_116_25, k141_131_15, k141_97_12, k141_112_120, k141_97_116, k141_116_26, k141_97_64, k141_39_31

Subsystem: Cofactor and Prosthetic Group Metabolism